Francisella_tularensis_subsp._tularensis_Schu_4_SEED_model (yw595/SEED): Reactions with no subsystem (part 1 of 3)
Organism: Francisella tularensis subsp. tularensis SCHU S4
446 reactions and 168 genes.

- H2O [cytosol] + ATP [cytosol] + L-Methionine S-oxide [extracellular] => ADP [cytosol] + Phosphate [cytosol] + H+ [cytosol] + L-Methionine S-oxide [cytosol]. L-methionine S-oxide transport via ABC system, encoded by peg.836.
- H2O + L-Methionine + trdox <=> L-Methionine S-oxide + trdrd in the cytosol. L-methionine:oxidized-thioredoxin S-oxidoreductase (EC 1.8.4.13), encoded by peg.1172.
- GDP + trdrd => H2O + dGDP + trdox in the cytosol. Ribonucleotide reductase: GDP (EC 1.17.4.1), encoded by peg.42 and peg.44.
- ATP + dGDP <=> ADP + dGTP in the cytosol. ATP:nucleoside-diphosphate phosphatransferase (EC 2.7.4.6), encoded by peg.922.
- 34.7965 H2O + 40.1701 ATP + 0.00472785 NAD + 0.00472785 NADP + 0.00472785 CoA + 0.00472785 FAD + 0.00472785 Pyridoxal phosphate + 0.00472785 S-Adenosyl-L-methionine + 0.256013 L-Glutamate + 0.00472785 Heme + 0.00472785 Mn2+ + 0.595803 Glycine + 0.00472785 Zn2+ + 0.500058 L-Alanine + 0.209101 GTP + 0.333546 L-Lysine + 0.234679 L-Aspartate + 0.00472785 GSH + 0.00472785 Sulfate + 0.288275 L-Arginine + 0.129877 CTP + 0.256013 L-Glutamine + 0.209702 L-Serine + 0.00472785 Cu2+ + 0.149341 L-Methionine + 0.140267 UTP + 0.00472785 Ca2+ + 0.0551573 L-Tryptophan + 0.180562 L-Phenylalanine + 0.134251 L-Tyrosine + 0.0889802 L-Cysteine + 0.00472785 Tetrahydrofolate + 0.00472785 Cl- + 0.438657 L-Leucine + 0.015917 dATP + 0.00472785 Putrescine + 0.0926226 L-Histidine + 0.215426 L-Proline + 0.234679 L-Asparagine + 0.00472785 Co2+ + 0.411598 L-Valine + 0.246647 L-Threonine + 0.00472785 10-Formyltetrahydrofolate + 0.00472785 K+ + 0.00472785 Riboflavin + 0.00757994 dGTP + 0.00472785 Mg_Mg + 0.00472785 Spermidine + 0.282551 L-Isoleucine + 0.00472785 5-Methyltetrahydrofolate + 0.00757994 dCTP + 0.015917 TTP + 0.0290879 Bactoprenyl diphosphate + 0.00472785 Fe2+ + 0.00472785 fe3 + 0.00472785 ACP + 0.0290879 core oligosaccharide lipid A + 0.010648 phosphatidylethanolamine dioctadecanoyl + 0.010648 Phosphatidylglycerol dioctadecanoyl + 0.00472785 Ubiquinone-8 + 0.0290879 Peptidoglycan polymer (n subunits) + 0.010648 Diisoheptadecanoylphosphatidylethanolamine + 0.010648 Dianteisoheptadecanoylphosphatidylethanolamine + 0.010648 Diisoheptadecanoylphosphatidylglycerol + 0.010648 Dianteisoheptadecanoylphosphatidylglycerol + 0.010648 Stearoylcardiolipin (B. subtilis) + 0.010648 Isoheptadecanoylcardiolipin (B. subtilis) + 0.010648 Anteisoheptadecanoylcardiolipin (B. subtilis) + Protein biosynthesis + DNA replication + RNA transcription => 40 ADP + 39.9953 Phosphate + 0.602389 PPi + 40 H+ + Biomass + 0.00472785 apo-ACP + 0.0290879 Peptidoglycan polymer (n-1 subunits) in the cytosol. Biomass, encoded by UNIVERSAL.
- H2O + ACP <=> Phosphopantetheine + apo-ACP in the cytosol. [Acyl-carrier-protein] 4'-pantetheine-phosphohydrolase (EC 3.1.4.14), encoded by GAPFILLING.
- Undecaprenyl-diphospho-N-acetylmuramoyl--N-acetylglucosamine-L-ala-D-glu-meso-2-6-diaminopimeloyl-D-ala-D-ala + Peptidoglycan polymer (n-1 subunits) <=> Bactoprenyl diphosphate + Peptidoglycan polymer (n subunits) in the cytosol. Peptidoglycan subunit synthesis, encoded by INITIALGAPFILLING.
- H2O + Bactoprenyl diphosphate => Phosphate + H+ + Undecaprenylphosphate in the cytosol. Undecaprenyl-diphosphate phosphohydrolase (EC 3.6.1.27), encoded by INITIALGAPFILLING.
- Undecaprenylphosphate + UDPMurAc(oyl-L-Ala-D-gamma-Glu-L-Lys-D-Ala-D-Ala) <=> UMP + MurAc(oyl-L-Ala-D-gamma-Glu-L-Lys-D-Ala-D-Ala)-diphospho- undecaprenol in the cytosol. UDPMurAc(oyl-L-Ala-D-gamma-Glu-L-Lys-D-Ala-D-Ala):undecaprenyl- (EC 2.7.8.13), encoded by peg.92.
- ATP + UMP <=> ADP + UDP in the cytosol. ATP:nucleoside-phosphate phosphotransferase (EC 2.7.4.4), encoded by peg.750.
- Undecaprenylphosphate + UDP-N-acetylmuramoyl-L-alanyl-D-glutamyl-6-carboxy-L-lysyl-D-alanyl- D-alanine <=> UMP + Undecaprenyl-diphospho-N-acetylmuramoyl-L-alanyl-D-glutamyl-meso-2-6-diaminopimeloyl-D-alanyl-D-alanine in the cytosol. UDPMurAc(oyl-L-Ala-D-gamma-Glu-L-Lys-D-Ala-D-Ala):undecaprenyl- (EC 2.7.8.13), encoded by peg.92.
- UDP-N-acetylglucosamine + Undecaprenyl-diphospho-N-acetylmuramoyl-L-alanyl-D-glutamyl-meso-2-6-diaminopimeloyl-D-alanyl-D-alanine <=> UDP + Undecaprenyl-diphospho-N-acetylmuramoyl--N-acetylglucosamine-L-ala-D-glu-meso-2-6-diaminopimeloyl-D-ala-D-ala in the cytosol. UDP-N-acetylglucosamine-N-acetylmuramyl-(pentapeptide)pyrophosphoryl-undecaprenol N-acetylglucosamine transferase (EC 2.4.1.227), encoded by peg.128.
- UDP-N-acetylglucosamine + MurAc(oyl-L-Ala-D-gamma-Glu-L-Lys-D-Ala-D-Ala)-diphospho- undecaprenol <=> UDP + Undecaprenyl-diphospho-N-acetylmuramoyl-(N-acetylglucosamine)-L-alanyl-gamma-D-glutamyl-L-lysyl-D-alanyl-D-alanine in the cytosol. UDP-N-acetylglucosamine-N-acetylmuramyl-(pentapeptide)pyrophosphoryl-undecaprenol N-acetylglucosamine transferase (EC 2.4.1.227), encoded by peg.128.
- ADP + trdrd => H2O + dADP + trdox in the cytosol. Ribonucleotide reductase: ADP (EC 1.17.4.1), encoded by peg.42 and peg.44.
- dATP + GMP <=> GDP + dADP in the cytosol. guanylate kinase (GMP:dATP) (EC 2.7.4.8), encoded by peg.1163.
- ATP + dADP <=> ADP + dATP in the cytosol. ATP:nucleoside-diphosphate phosphatransferase (EC 2.7.4.6), encoded by peg.922.
- CDP + trdrd => H2O + dCDP + trdox in the cytosol. 2'-Deoxycytidine diphosphate:oxidized-thioredoxin 2'-oxidoreductase (EC 1.17.4.1), encoded by peg.42 and peg.44.
- UDP + trdrd => H2O + dUDP + trdox in the cytosol. 2'-Deoxyuridine 5'-diphosphate:oxidized-thioredoxin (EC 1.17.4.1), encoded by peg.42 and peg.44.
- ATP + dUMP <=> ADP + dUDP in the cytosol. ATP:dTMP phosphotransferase (EC 2.7.4.4), encoded by peg.750.
- H2O2 + trdrd => 2 H2O + trdox in the cytosol. hydrogen peroxide reductase (thioredoxin) (EC 1.11.1.-), encoded by (peg.1032) or (peg.1429).
- FADH2 + Ubiquinone-8 => FAD + Ubiquinol-8 in the cytosol. succinate dehyrdogenase, encoded by peg.473 and peg.474 and peg.475 and peg.476.
- (S)-Hydroxyhexanoyl-CoA <=> H2O + (2E)-Hexenoyl-CoA in the cytosol. (S)-Hydroxyhexanoyl-CoA hydro-lyase (EC 4.2.1.17), encoded by peg.1237.
- NADH + H+ + (2E)-Hexenoyl-CoA => NAD + Hexanoyl-CoA in the cytosol. acyl-CoA dehydrogenase (hexanoyl-CoA) (EC 1.3.99.3), encoded by peg.1236.
- ATP + CoA + H+ + fa11 => PPi + AMP + fa11coa in the cytosol. FACOAL170(ISO) (EC 6.2.1.3), encoded by (peg.1235) or (peg.841).
- Glycerol-3-phosphate + fa11coa => CoA + 1-isoheptadecanoyl-sn-glycerol 3-phosphate in the cytosol. isoheptadecanoyl-glycerol-3-phosphate O-acyltransferase (EC 2.3.1.15), encoded by peg.1155 and peg.1206.
- fa11coa + 1-isoheptadecanoyl-sn-glycerol 3-phosphate => CoA + 1,2-diisoheptadecanoyl-sn-glycerol 3-phosphate in the cytosol. isoheptadecanoyl-1-acylglycerol-3-phosphate O-acyltransferase (EC 2.3.1.51), encoded by INITIALGAPFILLING.
- CTP + 1,2-diisoheptadecanoyl-sn-glycerol 3-phosphate <=> PPi + CDP-1,2-diisoheptadecanoylglycerol in the cytosol. isoheptadecanoyl-phosphatidate cytidylyltransferase (EC 2.7.7.41), encoded by peg.753.
- Glycerol-3-phosphate + CDP-1,2-diisoheptadecanoylglycerol <=> CMP + Diisoheptadecanoylphosphatidylglycerophosphate in the cytosol. isoheptadecanoyl-CDPdiacylglycerol:sn-glycerol-3-phosphate 3-phosphatidyltransferase (EC 2.7.8.5), encoded by peg.755.
- H2O + Diisoheptadecanoylphosphatidylglycerophosphate => Phosphate + H+ + Diisoheptadecanoylphosphatidylglycerol in the cytosol. isoheptadecanoyl-Phosphatidylglycerophosphate phosphohydrolase (EC 3.1.3.27), encoded by peg.281.
- 2 Diisoheptadecanoylphosphatidylglycerol <=> Glycerol + Isoheptadecanoylcardiolipin (B. subtilis) in the cytosol. isoheptadecanoyl-cardiolipin synthase, encoded by peg.1068.
- H2O + Glycerophosphoglycerol <=> Glycerol-3-phosphate + Glycerol in the cytosol. Glycerophosphodiester phosphodiesterase (Glycerophosphoglycerol) (EC 3.1.4.46), encoded by (peg.1214) or (peg.794).
- Glycerol-3-phosphate + Tetradecenoyl-ACP => ACP + 1-tetradec-7-enoyl-sn-glycerol 3-phosphate in the cytosol. glycerol-3-phosphate acyltransferase (C14:1) (EC 2.3.1.15), encoded by peg.1155 and peg.1206.
- Isobutyryl-CoA + ACP <=> CoA + isobutyryl-ACP in the cytosol. 2-methylpropionyl-CoA:[acyl-carrier-protein] transferase (EC 2.3.1.0), encoded by peg.1157.
- H+ + Malonyl-acyl-carrierprotein- + isobutyryl-ACP => CO2 + ACP + 4-methyl-3-oxo-pentanoyl-ACP in the cytosol. 2-methylpropionyl-ACP:malonyl-[acyl-carrier-protein] C-acyltransferase (decarboxylating) (EC 2.3.1.0), encoded by peg.1156 and peg.1187.
- 2-Methylbutyryl-CoA + ACP <=> CoA + 2-methylbutyryl-ACP in the cytosol. 2-methylbutanoyl-CoA:[acyl-carrier-protein] transferase (EC 2.3.1.0), encoded by peg.1157.
- H+ + Malonyl-acyl-carrierprotein- + 2-methylbutyryl-ACP => CO2 + ACP + 4-methyl-3-oxo-hexanoyl-ACP in the cytosol. 4-methyl-3-oxo-hexanoyl-ACP:malonyl-[acyl-carrier-protein] C-acyltransferase (decarboxylating) (EC 2.3.1.0), encoded by peg.1156 and peg.1187.
- Isovaleryl-CoA + ACP <=> CoA + isovaleryl-ACP in the cytosol. 3-methylbutanoyl-CoA:[acyl-carrier-protein] transferase (EC 2.3.1.0), encoded by peg.1157.
- H+ + Malonyl-acyl-carrierprotein- + isovaleryl-ACP => CO2 + ACP + 5-methyl-3-oxo-hexanoyl-ACP in the cytosol. 3-methylbutanoyl-ACP:malonyl-[acyl-carrier-protein] C-acyltransferase (decarboxylating) (EC 2.3.1.0), encoded by peg.1156 and peg.1187.
- CoA + 14-methyl-pentadecanoyl-ACP <=> fa6coa + ACP in the cytosol. 14-methyl-pentadecanoyl-ACP:[acyl-carrier-protein] transferase (EC 2.3.1.0), encoded by peg.1157.
- Glycerol-3-phosphate + fa6coa => CoA + 1-isohexadecanoyl-sn-glycerol 3-phosphate in the cytosol. isohexadecanoyl-glycerol-3-phosphate O-acyltransferase (EC 2.3.1.15), encoded by peg.1155 and peg.1206.
- CoA + 12-methyl-tridecanoyl-ACP <=> fa1coa + ACP in the cytosol. 12-methyl-tridecanoyl-ACP:[acyl-carrier-protein] transferase (EC 2.3.1.0), encoded by peg.1157.
- Glycerol-3-phosphate + fa1coa => CoA + 1-isotetradecanoyl-sn-glycerol 3-phosphate in the cytosol. isotetradecanoyl-glycerol-3-phosphate O-acyltransferase (EC 2.3.1.15), encoded by peg.1155 and peg.1206.
- CoA + Myristoyl-ACP <=> Myristoyl-CoA + ACP in the cytosol. tetradecanoyl-ACP:[acyl-carrier-protein] transferase (EC 2.3.1.1), encoded by peg.1157.
- Glycerol-3-phosphate + Myristoyl-CoA => CoA + 1-tetradecanoyl-sn-glycerol 3-phosphate in the cytosol. myristoyl-glycerol-3-phosphate O-acyltransferase (EC 2.3.1.15), encoded by peg.1155 and peg.1206.
- CoA + hexadecanoyl-acp <=> Palmitoyl-CoA + ACP in the cytosol. hexadecanoyl-ACP:[acyl-carrier-protein] transferase (EC 2.3.1.2), encoded by peg.1157.
- Glycerol-3-phosphate + Palmitoyl-CoA => CoA + 1-hexadecanoyl-sn-glycerol 3-phosphate in the cytosol. palmitoyl-glycerol-3-phosphate O-acyltransferase (EC 2.3.1.15), encoded by peg.1155 and peg.1206.
- CoA + 13-methyl-tetra-decanoyl-ACP <=> fa3coa + ACP in the cytosol. 13-methyl-tetra-decanoyl-ACP:[acyl-carrier-protein] transferase (EC 2.3.1.0), encoded by peg.1157.
- Glycerol-3-phosphate + fa3coa => CoA + 1-isopentadecanoyl-sn-glycerol 3-phosphate in the cytosol. isopentadecanoyl-glycerol-3-phosphate O-acyltransferase (EC 2.3.1.15), encoded by peg.1155 and peg.1206.
- CoA + 14-methyl-hexa-decanoyl-ACP <=> fa12coa + ACP in the cytosol. 14-methyl-hexa-decanoyl-ACP:[acyl-carrier-protein] transferase (EC 2.3.1.0), encoded by peg.1157.
- Glycerol-3-phosphate + fa12coa => CoA + 1-anteisoheptadecanoyl-sn-glycerol 3-phosphate in the cytosol. anteisoheptadecanoyl-glycerol-3-phosphate O-acyltransferase (EC 2.3.1.15), encoded by peg.1155 and peg.1206.
- fa12coa + 1-anteisoheptadecanoyl-sn-glycerol 3-phosphate => CoA + 1,2-dianteisoheptadecanoyl-sn-glycerol 3-phosphate in the cytosol. anteisoheptadecanoyl-1-acylglycerol-3-phosphate O-acyltransferase (EC 2.3.1.51), encoded by INITIALGAPFILLING.
- CTP + 1,2-dianteisoheptadecanoyl-sn-glycerol 3-phosphate <=> PPi + CDP-1,2-dianteisoheptadecanoylglycerol in the cytosol. anteisoheptadecanoyl-phosphatidate cytidylyltransferase (EC 2.7.7.41), encoded by peg.753.
- L-Serine + CDP-1,2-dianteisoheptadecanoylglycerol => CMP + H+ + Dianteisoheptadecanoylphosphatidylserine in the cytosol. anteisoheptadecanoyl-CDPdiacylglycerol-serine O-phosphatidyltransferase (EC 2.7.8.8), encoded by peg.351.
- 2 H+ + Dianteisoheptadecanoylphosphatidylserine <=> CO2 + Dianteisoheptadecanoylphosphatidylethanolamine in the cytosol. anteisoheptadecanoyl-phosphatidylserine decarboxylase (EC 4.1.1.65), encoded by peg.931.
- Glycerol-3-phosphate + CDP-1,2-dianteisoheptadecanoylglycerol <=> CMP + Dianteisoheptadecanoylphosphatidylglycerophosphate in the cytosol. anteisoheptadecanoyl-CDPdiacylglycerol:sn-glycerol-3-phosphate 3-phosphatidyltransferase (EC 2.7.8.5), encoded by peg.755.
- H2O + Dianteisoheptadecanoylphosphatidylglycerophosphate => Phosphate + H+ + Dianteisoheptadecanoylphosphatidylglycerol in the cytosol. anteisoheptadecanoyl-Phosphatidylglycerophosphate phosphohydrolase (EC 3.1.3.27), encoded by peg.281.
- 2 Dianteisoheptadecanoylphosphatidylglycerol <=> Glycerol + Anteisoheptadecanoylcardiolipin (B. subtilis) in the cytosol. anteisoheptadecanoyl-cardiolipin synthase, encoded by peg.1068.
- 2 Diisohexadecanoylphosphatidylglycerol <=> Glycerol + Isohexadecanoylcardiolipin (B. subtilis) in the cytosol. isohexadecanoyl-cardiolipin synthase, encoded by peg.1068.
- 2 Dianteisopentadecanoylphosphatidylglycerol <=> Glycerol + Anteisopentadecanoylcardiolipin (B. subtilis) in the cytosol. anteisopentadecanoyl-cardiolipin synthase, encoded by peg.1068.
- 2 Diisopentadecanoylphosphatidylglycerol <=> Glycerol + Isopentadecanoylcardiolipin (B. subtilis) in the cytosol. isopentadecanoyl-cardiolipin synthase, encoded by peg.1068.
- 2 Phosphatidylglycerol dioctadecanoyl <=> Glycerol + Stearoylcardiolipin (B. subtilis) in the cytosol. stearoyl-cardiolipin synthase, encoded by peg.1068.
- 2 Diisotetradecanoylphosphatidylglycerol <=> Glycerol + Isotetradecanoylcardiolipin (B. subtilis) in the cytosol. isotetradecanoyl-cardiolipin synthase, encoded by peg.1068.
- Glycerol [cytosol] <=> Glycerol [extracellular]. glycerol transport in/out via diffusion reversible, encoded by peg.586.
- 2 Phosphatidylglycerol ditetradecanoyl <=> Glycerol + Myristoylcardiolipin (B. subtilis) in the cytosol. myristoyl-cardiolipin synthase, encoded by peg.1068.
- 2 Phosphatidylglycerol dihexadecanoyl <=> Glycerol + Palmitoylcardiolipin (B. subtilis) in the cytosol. palmitoyl-cardiolipin synthase, encoded by peg.1068.
- CoA + 12-methyl-tetra-decanoyl-ACP <=> fa4coa + ACP in the cytosol. 12-methyl-tetra-decanoyl-ACP:[acyl-carrier-protein] transferase (EC 2.3.1.0), encoded by peg.1157.
- Glycerol-3-phosphate + fa4coa => CoA + 1-anteisopentadecanoyl-sn-glycerol 3-phosphate in the cytosol. anteisopentadecanoyl-glycerol-3-phosphate O-acyltransferase (EC 2.3.1.15), encoded by peg.1155 and peg.1206.
- CoA + 15-methyl-hexa-decanoyl-ACP <=> fa11coa + ACP in the cytosol. 15-methyl-hexa-decanoyl-ACP:[acyl-carrier-protein] transferase (EC 2.3.1.0), encoded by peg.1157.
- CoA + Octodecanoyl-ACP <=> strcoa + ACP in the cytosol. stearyl-ACP:[acyl-carrier-protein] transferase (EC 2.3.1.3), encoded by peg.1157.
- Glycerol-3-phosphate + strcoa => CoA + 1-octadecanoyl-sn-glycerol 3-phosphate in the cytosol. stearoyl-glycerol-3-phosphate O-acyltransferase (EC 2.3.1.15), encoded by peg.1155 and peg.1206.
- strcoa + 1-octadecanoyl-sn-glycerol 3-phosphate => CoA + 1,2-dioctadecanoyl-sn-glycerol 3-phosphate in the cytosol. stearoyl-1-acylglycerol-3-phosphate O-acyltransferase (EC 2.3.1.51), encoded by GAPFILLING.
- CTP + 1,2-dioctadecanoyl-sn-glycerol 3-phosphate <=> PPi + CDP-1,2-dioctadecanoylglycerol in the cytosol. CDP-diacylglycerol synthetase (n-C18:0) (EC 2.7.7.41), encoded by peg.753.
- Glycerol-3-phosphate + CDP-1,2-dioctadecanoylglycerol <=> CMP + Phosphatidylglycerophosphate dioctadecanoyl in the cytosol. Phosphatidylglycerol synthase (n-C18:0) (EC 2.7.8.5), encoded by peg.755.
- H2O + Phosphatidylglycerophosphate dioctadecanoyl => Phosphate + H+ + Phosphatidylglycerol dioctadecanoyl in the cytosol. phosphatidylglycerol phosphate phosphatase (n-C18:0) (EC 3.1.3.27), encoded by peg.281.
- L-Serine + CDP-1,2-dioctadecanoylglycerol => CMP + H+ + phosphatidylserine dioctadecanoyl in the cytosol. Phosphatidylserine syntase (n-C18:0) (EC 2.7.8.8), encoded by peg.351.
- 2 H+ + phosphatidylserine dioctadecanoyl <=> CO2 + phosphatidylethanolamine dioctadecanoyl in the cytosol. Phosphatidylserine decarboxylase (n-C18:0) (EC 4.1.1.65), encoded by peg.931.
- NADPH + H+ + 5-methyl-3-oxo-hexanoyl-ACP <=> NADP + 5-methyl-3-hydroxy-hexanoyl-ACP in the cytosol. 5-methyl-3-oxo-hexanoyl-ACP:NADP+ oxidoreductase (EC 1.1.1.0), encoded by peg.1259.
- 5-methyl-3-hydroxy-hexanoyl-ACP <=> H2O + 5-methyl-trans-hex-2-enoyl-ACP in the cytosol. 5-methyl-3-hydroxy-hexanoyl-ACP hydro-lyase (EC 4.2.1.0), encoded by peg.1202.
- NADH + H+ + 5-methyl-trans-hex-2-enoyl-ACP => NAD + 5-methyl-hexanoyl-ACP in the cytosol. 5-methyl-trans-hex-2-enoyl-ACP:NAD+ oxidoreductase (A-specific) (EC 1.3.1.0), encoded by peg.552.
- H+ + Malonyl-acyl-carrierprotein- + 5-methyl-hexanoyl-ACP => CO2 + ACP + 7-methyl-3-oxo-octanoyl-ACP in the cytosol. 5-methyl-hexanoyl-ACP:malonyl-[acyl-carrier-protein] C-acyltransferase (decarboxylating) (EC 2.3.1.0), encoded by peg.1156 and peg.1187.
- NADPH + H+ + 7-methyl-3-oxo-octanoyl-ACP <=> NADP + 7-methyl-3-hydroxy-octanoyl-ACP in the cytosol. 7-methyl-3-oxo-octanoyl-ACP:NADP+ oxidoreductase (EC 1.1.1.0), encoded by peg.1259.
- 7-methyl-3-hydroxy-octanoyl-ACP <=> H2O + 7-methyl-trans-oct-2-enoyl-ACP in the cytosol. 7-methyl-3-hydroxy-octanoyl-ACP hydro-lyase (EC 4.2.1.0), encoded by peg.1202.
- NADH + H+ + 7-methyl-trans-oct-2-enoyl-ACP => NAD + 7-methyl-octanoyl-ACP in the cytosol. 7-methyl-trans-oct-2-enoyl-ACP:NAD+ oxidoreductase (A-specific) (EC 1.3.1.0), encoded by peg.552.
- H+ + Malonyl-acyl-carrierprotein- + 7-methyl-octanoyl-ACP => CO2 + ACP + 9-methyl-3-oxo-decanoyl-ACP in the cytosol. 7-methyl-octanoyl-ACP:malonyl-[acyl-carrier-protein] C-acyltransferase (decarboxylating) (EC 2.3.1.0), encoded by peg.1156 and peg.1187.
- NADPH + H+ + 9-methyl-3-oxo-decanoyl-ACP <=> NADP + 9-methyl-3-hydroxy-decanoyl-ACP in the cytosol. 9-methyl-3-oxo-decanoyl-ACP:NADP+ oxidoreductase (EC 1.1.1.0), encoded by peg.1259.
- 9-methyl-3-hydroxy-decanoyl-ACP <=> H2O + 9-methyl-trans-dec-2-enoyl-ACP in the cytosol. 9-methyl-3-hydroxy-decanoyl-ACP hydro-lyase (EC 4.2.1.0), encoded by peg.1202.
- NADH + H+ + 9-methyl-trans-dec-2-enoyl-ACP => NAD + 9-methyl-decanoyl-ACP in the cytosol. 9-methyl-trans-dec-2-enoyl-ACP:NAD+ oxidoreductase (A-specific) (EC 1.3.1.0), encoded by peg.552.
- H+ + Malonyl-acyl-carrierprotein- + 9-methyl-decanoyl-ACP => CO2 + ACP + 11-methyl-3-oxo-dodecanoyl-ACP in the cytosol. 9-methyl-decanoyl-ACP:malonyl-[acyl-carrier-protein] C-acyltransferase (decarboxylating) (EC 2.3.1.0), encoded by peg.1156 and peg.1187.
- NADPH + H+ + 11-methyl-3-oxo-dodecanoyl-ACP <=> NADP + 11-methyl-3-hydroxy-dodecanoyl-ACP in the cytosol. 11-methyl-3-oxo-dodecanoyl-ACP:NADP+ oxidoreductase (EC 1.1.1.0), encoded by peg.1259.
- 11-methyl-3-hydroxy-dodecanoyl-ACP <=> H2O + 11-methyl-trans-dodec-2-enoyl-ACP in the cytosol. 11-methyl-3-hydroxy-dodecanoyl-ACP hydro-lyase (EC 4.2.1.0), encoded by peg.1202.
- NADH + H+ + 11-methyl-trans-dodec-2-enoyl-ACP => NAD + 11-methyl-dodecanoyl-ACP in the cytosol. 11-methyl-trans-dodec-2-enoyl-ACP:NAD+ oxidoreductase (A-specific) (EC 1.3.1.0), encoded by peg.552.
- H+ + Malonyl-acyl-carrierprotein- + 11-methyl-dodecanoyl-ACP => CO2 + ACP + 13-methyl-3-oxo-tetra-decanoyl-ACP in the cytosol. 11-methyl-dodecanoyl-ACP:malonyl-[acyl-carrier-protein] C-acyltransferase (decarboxylating) (EC 2.3.1.0), encoded by peg.1156 and peg.1187.
- NADPH + H+ + 13-methyl-3-oxo-tetra-decanoyl-ACP <=> NADP + 13-methyl-3-hydroxy-tetra-decanoyl-ACP in the cytosol. 13-methyl-3-oxo-tetra-decanoyl-ACP:NADP+ oxidoreductase (EC 1.1.1.0), encoded by peg.1259.
- 13-methyl-3-hydroxy-tetra-decanoyl-ACP <=> H2O + 13-methyl-trans-tetra-dec-2-enoyl-ACP in the cytosol. 13-methyl-3-hydroxy-tetra-decanoyl-ACP hydro-lyase (EC 4.2.1.0), encoded by peg.1202.
- NADH + H+ + 13-methyl-trans-tetra-dec-2-enoyl-ACP => NAD + 13-methyl-tetra-decanoyl-ACP in the cytosol. 13-methyl-trans-tetra-dec-2-enoyl-ACP:NAD+ oxidoreductase (A-specific) (EC 1.3.1.0), encoded by peg.552.
- H+ + Malonyl-acyl-carrierprotein- + 13-methyl-tetra-decanoyl-ACP => CO2 + ACP + 15-methyl-3-oxo-hexa-decanoyl-ACP in the cytosol. 13-methyl-tetra-decanoyl-ACP:malonyl-[acyl-carrier-protein] C-acyltransferase (decarboxylating) (EC 2.3.1.0), encoded by peg.1156 and peg.1187.
- NADPH + H+ + 15-methyl-3-oxo-hexa-decanoyl-ACP <=> NADP + 15-methyl-3-hydroxy-hexa-decanoyl-ACP in the cytosol. 15-methyl-3-oxo-hexa-decanoyl-ACP:NADP+ oxidoreductase (EC 1.1.1.0), encoded by peg.1259.
- 15-methyl-3-hydroxy-hexa-decanoyl-ACP <=> H2O + 15-methyl-trans-hexa-dec-2-enoyl-ACP in the cytosol. 15-methyl-3-hydroxy-hexa-decanoyl-ACP hydro-lyase (EC 4.2.1.0), encoded by peg.1202.
- NADH + H+ + 15-methyl-trans-hexa-dec-2-enoyl-ACP => NAD + 15-methyl-hexa-decanoyl-ACP in the cytosol. 15-methyl-trans-hexa-dec-2-enoyl-ACP:NAD+ oxidoreductase (A-specific) (EC 1.3.1.0), encoded by peg.552.
- NADPH + H+ + 4-methyl-3-oxo-hexanoyl-ACP <=> NADP + 4-methyl-3-hydroxy-hexanoyl-ACP in the cytosol. 4-methyl-3-oxo-hexanoyl-ACP:NADP+ oxidoreductase (EC 1.1.1.0), encoded by peg.1259.
- 4-methyl-3-hydroxy-hexanoyl-ACP <=> H2O + 4-methyl-trans-hex-2-enoyl-ACP in the cytosol. 4-methyl-3-hydroxy-hexanoyl-ACP hydro-lyase (EC 4.2.1.0), encoded by peg.1202.
- NADH + H+ + 4-methyl-trans-hex-2-enoyl-ACP => NAD + 4-methyl-hexanoyl-ACP in the cytosol. 4-methyl-trans-hex-2-enoyl-ACP:NAD+ oxidoreductase (A-specific) (EC 1.3.1.0), encoded by peg.552.
- H+ + Malonyl-acyl-carrierprotein- + 4-methyl-hexanoyl-ACP => CO2 + ACP + 6-methyl-3-oxo-octanoyl-ACP in the cytosol. 4-methyl-hexanoyl-ACP:malonyl-[acyl-carrier-protein] C-acyltransferase (decarboxylating) (EC 2.3.1.0), encoded by peg.1156 and peg.1187.
- NADPH + H+ + 6-methyl-3-oxo-octanoyl-ACP <=> NADP + 6-methyl-3-hydroxy-octanoyl-ACP in the cytosol. 6-methyl-3-oxo-octanoyl-ACP:NADP+ oxidoreductase (EC 1.1.1.0), encoded by peg.1259.
- 6-methyl-3-hydroxy-octanoyl-ACP <=> H2O + 6-methyl-trans-oct-2-enoyl-ACP in the cytosol. 6-methyl-3-hydroxy-octanoyl-ACP hydro-lyase (EC 4.2.1.0), encoded by peg.1202.
- NADH + H+ + 6-methyl-trans-oct-2-enoyl-ACP => NAD + 6-methyl-octanoyl-ACP in the cytosol. 6-methyl-trans-oct-2-enoyl-ACP:NAD+ oxidoreductase (A-specific) (EC 1.3.1.0), encoded by peg.552.
- H+ + Malonyl-acyl-carrierprotein- + 6-methyl-octanoyl-ACP => CO2 + ACP + 8-methyl-3-oxo-decanoyl-ACP in the cytosol. 6-methyl-octanoyl-ACP:malonyl-[acyl-carrier-protein] C-acyltransferase (decarboxylating) (EC 2.3.1.0), encoded by peg.1156 and peg.1187.
- NADPH + H+ + 8-methyl-3-oxo-decanoyl-ACP <=> NADP + 8-methyl-3-hydroxy-decanoyl-ACP in the cytosol. 8-methyl-3-oxo-decanoyl-ACP:NADP+ oxidoreductase (EC 1.1.1.0), encoded by peg.1259.
- 8-methyl-3-hydroxy-decanoyl-ACP <=> H2O + 8-methyl-trans-dec-2-enoyl-ACP in the cytosol. 8-methyl-3-hydroxy-decanoyl-ACP hydro-lyase (EC 4.2.1.0), encoded by peg.1202.
- NADH + H+ + 8-methyl-trans-dec-2-enoyl-ACP => NAD + 8-methyl-decanoyl-ACP in the cytosol. 8-methyl-trans-dec-2-enoyl-ACP:NAD+ oxidoreductase (A-specific) (EC 1.3.1.0), encoded by peg.552.
- H+ + Malonyl-acyl-carrierprotein- + 8-methyl-decanoyl-ACP => CO2 + ACP + 10-methyl-3-oxo-dodecanoyl-ACP in the cytosol. 8-methyl-decanoyl-ACP:malonyl-[acyl-carrier-protein] C-acyltransferase (decarboxylating) (EC 2.3.1.0), encoded by peg.1156 and peg.1187.
- NADPH + H+ + 10-methyl-3-oxo-dodecanoyl-ACP <=> NADP + 10-methyl-3-hydroxy-dodecanoyl-ACP in the cytosol. 10-methyl-3-oxo-dodecanoyl-ACP:NADP+ oxidoreductase (EC 1.1.1.0), encoded by peg.1259.
- 10-methyl-3-hydroxy-dodecanoyl-ACP <=> H2O + 10-methyl-trans-dodec-2-enoyl-ACP in the cytosol. 10-methyl-3-hydroxy-dodecanoyl-ACP hydro-lyase (EC 4.2.1.0), encoded by peg.1202.
- NADH + H+ + 10-methyl-trans-dodec-2-enoyl-ACP => NAD + 10-methyl-dodecanoyl-ACP in the cytosol. 10-methyl-trans-dodec-2-enoyl-ACP:NAD+ oxidoreductase (A-specific) (EC 1.3.1.0), encoded by peg.552.
- H+ + Malonyl-acyl-carrierprotein- + 10-methyl-dodecanoyl-ACP => CO2 + ACP + 12-methyl-3-oxo-tetra-decanoyl-ACP in the cytosol. 10-methyl-dodecanoyl-ACP:malonyl-[acyl-carrier-protein] C-acyltransferase (decarboxylating) (EC 2.3.1.0), encoded by peg.1156 and peg.1187.
- NADPH + H+ + 12-methyl-3-oxo-tetra-decanoyl-ACP <=> NADP + 12-methyl-3-hydroxy-tetra-decanoyl-ACP in the cytosol. 12-methyl-3-oxo-tetra-decanoyl-ACP:NADP+ oxidoreductase (EC 1.1.1.0), encoded by peg.1259.
- 12-methyl-3-hydroxy-tetra-decanoyl-ACP <=> H2O + 12-methyl-trans-tetra-dec-2-enoyl-ACP in the cytosol. 12-methyl-3-hydroxy-tetra-decanoyl-ACP hydro-lyase (EC 4.2.1.0), encoded by peg.1202.
- NADH + H+ + 12-methyl-trans-tetra-dec-2-enoyl-ACP => NAD + 12-methyl-tetra-decanoyl-ACP in the cytosol. 12-methyl-trans-tetra-dec-2-enoyl-ACP:NAD+ oxidoreductase (A-specific) (EC 1.3.1.0), encoded by peg.552.
- H+ + Malonyl-acyl-carrierprotein- + 12-methyl-tetra-decanoyl-ACP => CO2 + ACP + 14-methyl-3-oxo-hexa-decanoyl-ACP in the cytosol. 12-methyl-tetra-decanoyl-ACP:malonyl-[acyl-carrier-protein] C-acyltransferase (decarboxylating) (EC 2.3.1.0), encoded by peg.1156 and peg.1187.
- NADPH + H+ + 14-methyl-3-oxo-hexa-decanoyl-ACP <=> NADP + 14-methyl-3-hydroxy-hexa-decanoyl-ACP in the cytosol. 14-methyl-3-oxo-hexa-decanoyl-ACP:NADP+ oxidoreductase (EC 1.1.1.0), encoded by peg.1259.
- 14-methyl-3-hydroxy-hexa-decanoyl-ACP <=> H2O + 14-methyl-trans-hexa-dec-2-enoyl-ACP in the cytosol. 14-methyl-3-hydroxy-hexa-decanoyl-ACP hydro-lyase (EC 4.2.1.0), encoded by peg.1202.
- NADH + H+ + 14-methyl-trans-hexa-dec-2-enoyl-ACP => NAD + 14-methyl-hexa-decanoyl-ACP in the cytosol. 14-methyl-trans-hexa-dec-2-enoyl-ACP:NAD+ oxidoreductase (A-specific) (EC 1.3.1.0), encoded by peg.552.
- NADPH + H+ + 4-methyl-3-oxo-pentanoyl-ACP <=> NADP + 4-methyl-3-hydroxy-pentanoyl-ACP in the cytosol. 4-methyl-3-oxo-pentanoyl-ACP:NADP+ oxidoreductase (EC 1.1.1.0), encoded by peg.1259.
- 4-methyl-3-hydroxy-pentanoyl-ACP <=> H2O + 4-methyl-trans-pent-2-enoyl-ACP in the cytosol. 4-methyl-3-hydroxy-pentanoyl-ACP hydro-lyase (EC 4.2.1.0), encoded by peg.1202.
- NADH + H+ + 4-methyl-trans-pent-2-enoyl-ACP => NAD + 4-methyl-pentanoyl-ACP in the cytosol. 4-methyl-trans-pent-2-enoyl-ACP:NAD+ oxidoreductase (A-specific) (EC 1.3.1.0), encoded by peg.552.
- H+ + Malonyl-acyl-carrierprotein- + 4-methyl-pentanoyl-ACP => CO2 + ACP + 6-methyl-3-oxo-heptanoyl-ACP in the cytosol. 4-methyl-pentanoyl-ACP:malonyl-[acyl-carrier-protein] C-acyltransferase (decarboxylating) (EC 2.3.1.0), encoded by peg.1156 and peg.1187.
- NADPH + H+ + 6-methyl-3-oxo-heptanoyl-ACP <=> NADP + 6-methyl-3-hydroxy-heptanoyl-ACP in the cytosol. 6-methyl-3-oxo-heptanoyl-ACP:NADP+ oxidoreductase (EC 1.1.1.0), encoded by peg.1259.
- 6-methyl-3-hydroxy-heptanoyl-ACP <=> H2O + 6-methyl-trans-hept-2-enoyl-ACP in the cytosol. 6-methyl-3-hydroxy-heptanoyl-ACP hydro-lyase (EC 4.2.1.0), encoded by peg.1202.
- NADH + H+ + 6-methyl-trans-hept-2-enoyl-ACP => NAD + 6-methyl-heptanoyl-ACP in the cytosol. 6-methyl-trans-hept-2-enoyl-ACP:NAD+ oxidoreductase (A-specific) (EC 1.3.1.0), encoded by peg.552.
- H+ + Malonyl-acyl-carrierprotein- + 6-methyl-heptanoyl-ACP => CO2 + ACP + 8-methyl-3-oxo-nonanoyl-ACP in the cytosol. 6-methyl-heptanoyl-ACP:malonyl-[acyl-carrier-protein] C-acyltransferase (decarboxylating) (EC 2.3.1.0), encoded by peg.1156 and peg.1187.
- NADPH + H+ + 8-methyl-3-oxo-nonanoyl-ACP <=> NADP + 8-methyl-3-hydroxy-nonanoyl-ACP in the cytosol. 8-methyl-3-oxo-nonanoyl-ACP:NADP+ oxidoreductase (EC 1.1.1.0), encoded by peg.1259.
- 8-methyl-3-hydroxy-nonanoyl-ACP <=> H2O + 8-methyl-trans-non-2-enoyl-ACP in the cytosol. 8-methyl-3-hydroxy-nonanoyl-ACP hydro-lyase (EC 4.2.1.0), encoded by peg.1202.
- NADH + H+ + 8-methyl-trans-non-2-enoyl-ACP => NAD + 8-methyl-nonanoyl-ACP in the cytosol. 8-methyl-trans-non-2-enoyl-ACP:NAD+ oxidoreductase (A-specific) (EC 1.3.1.0), encoded by peg.552.